AGORA 1.03 Roseburia intestinalis L1-82: Vitamin B2 metabolism
Organism: Roseburia intestinalis L1-82
11 reactions and 10 genes.

- D-ribulose 5-phosphate(2-) → 3,4-dihydroxy-2-butanone 4-phosphate + Formate + H+ in the cytosol. 3,4-Dihydroxy-2-butanone-4-phosphate synthase (EC 4.1.99.12), encoded by 536231.5.peg.1847.
- 4-(1-D-Ribitylamino)-5-aminouracil + 3,4-dihydroxy-2-butanone 4-phosphate → 6,7-Dimethyl-8-(1-D-ribityl)lumazine + 2 H2O + phosphate in the cytosol. riboflavin synthase (EC 2.5.1.78, 2.5.1.9), encoded by 536231.5.peg.1848.
- 2 6,7-Dimethyl-8-(1-D-ribityl)lumazine → 4-(1-D-Ribitylamino)-5-aminouracil + Riboflavin in the cytosol. riboflavin synthase (EC 2.5.1.9), encoded by 536231.5.peg.1846.
- ATP + Riboflavin → ADP + FMN + H+ in the cytosol. Riboflavin Kinase (EC 2.7.1.26), encoded by 536231.5.peg.2645.
- ATP + FMN + H+ → FAD + Diphosphate in the cytosol. FMN Adenylyltransferase (EC 2.7.7.2), encoded by 536231.5.peg.2645.
- GTP + 3 H2O → 2,5-Diamino-6-hydroxy-4-(5-phosphoribosylamino)-pyrimidine + Formate + 2 H+ + Diphosphate in the cytosol. GTP cyclohydrolase II, encoded by 536231.5.peg.1847.
- 2,5-Diamino-6-hydroxy-4-(5-phosphoribosylamino)-pyrimidine + H2O + H+ → 5-Amino-6-(5-phosphoribosylamino)uracil + Ammonium in the cytosol. diaminohydroxyphosphoribosylaminopyrimidine deaminase, encoded by 536231.5.peg.1845.
- 5-Amino-6-(5-phosphoribosylamino)uracil + H+ + NADPH → 5-Amino-6-(5-phosphoribitylamino)uracil + NADP+ in the cytosol. 5-amino-6-(5-phosphoribosylamino)uracil reductase (EC 1.1.1.193), encoded by 536231.5.peg.1845.
- 5-Amino-6-(5-phosphoribitylamino)uracil + H2O → 4-(1-D-Ribitylamino)-5-aminouracil + phosphate in the cytosol. pyrimidine phosphatase (EC 3.1.3.-, 3.1.3.104), no gene assigned.
- ATP + GTP → AMP + Guanosine 3-diphosphate 5-triphosphate + H+ in the cytosol. GTP diphosphokinase (EC 2.7.6.5), encoded by 536231.5.peg.2718 or 536231.5.peg.3189 or 536231.5.peg.321 or 536231.5.peg.667.
- H2O + NMN → phosphate + N-Ribosylnicotinamide in the cytosol. 5-Nucleotidase (dTMP) (EC 3.1.3.35, 3.1.3.5, 3.1.3.89), encoded by 536231.5.peg.245.

Genes: 536231.5.peg.1845, 536231.5.peg.1847, 536231.5.peg.2645, 536231.5.peg.2718, 536231.5.peg.3189, 536231.5.peg.321, 536231.5.peg.667, 536231.5.peg.245, 536231.5.peg.1848, 536231.5.peg.1846